ubiquinol-8 biosynthesis (prokaryotic) in an organism or community that the file does not name
Subsystem of GCA_003315195.1 (dienerlab/2026_strain_course), a genome-scale metabolic model of an organism or community that the file does not name. It holds 4 reactions and 1 gene.

reaction | equation | compartment | EC | gene rule | PMID
rxn03391 | S-Adenosyl-L-methionine + 2-Hexaprenyl-6-methoxy-1,4-benzoquinone => H+ + S-Adenosyl-homocysteine + 2-Hexaprenyl-3-methyl-6-methoxy-1,4-benzoquinone | cytosol | 2.1.1.201 | QNRV01000002_1_93 | -
rxn03397_c0 | S-Adenosyl-L-methionine + 2-Octaprenyl-6-methoxy-1,4-benzoquinone => H+ + S-Adenosyl-homocysteine + 2-Octaprenyl-3-methyl-6-methoxy-1,4-benzoquinone | cytosol | 2.1.1.201 | QNRV01000002_1_93 | -
2-Octaprenyl-6-methoxy-benzoquinol methylase | S-Adenosyl-L-methionine + 2-Octaprenyl-6-methoxy-1,4-benzoquinol => H+ + S-Adenosyl-homocysteine + 2-Octaprenyl3-methyl-6-methoxy- 1,4-benzoquinol | cytosol | 2.1.1.201 | QNRV01000002_1_93 | -
R08774 | S-Adenosyl-L-methionine + 2-Polyprenyl-6-methoxy-1,4-benzoquinone => H+ + S-Adenosyl-homocysteine + 2-Polyprenyl-3-methyl-6-methoxy-1,4-benzoquinone | cytosol | 2.1.1.201 | QNRV01000002_1_93 | -